Sphingolipid metabolism in Legionella longbeachae serogroup 1 (strain NSW150)
Subsystem of Path2Models BMID000000140243, a genome-scale metabolic model of Legionella longbeachae serogroup 1 (strain NSW150). It holds 2 reactions and 1 gene.
The model assigns no subsystems; reactions are grouped by the KEGG pathway of their KEGG reaction, so a group may be only a fragment of its pathway. Arrows are two-way because the pipeline did not curate directions.

- H2O + N-acyl-sphingosylphosphocholine ⇌ H(+) + N-acylsphingosine + choline phosphate in the intracellular. Sphingomyelin cholinephosphohydrolase (EC 3.1.4.12, 3.1.4.3), encoded by MetaCyc_GJAR_2816_MONOMER.
- N-acylsphingosine + a 1,2-diacyl-sn-glycero-3-phosphocholine ⇌ N-acyl-sphingosylphosphocholine + 1,2-diacyl-sn-glycerol in the intracellular. ceramide:phosphatidylcholine cholinephosphotransferase (EC 2.7.8.27, 2.7.8.3), no gene assigned.